EMBL GEMs Mobiluncus curtisii ATCC 43063: Membrane Lipid Metabolism
Organism: Mobiluncus curtisii ATCC 43063
28 reactions and 1 gene.
The model file names no subsystems; reactions are grouped by the subsystem or pathway that their identifiers have in BiGG, VMH, KEGG or MetaCyc, so a group may be only a fragment of its pathway.

reaction | equation | compartment | EC | gene rule | PMID
Acyl-CoA dehydrogenase (hexanoyl-CoA) | FAD + Hexanoyl-CoA (n-C6:0CoA) ⇌ FADH2 + Trans-Hex-2-enoyl-CoA | cytosol | 1.3.99.3 | - | -
3-hydroxyacyl-CoA dehydratase (3-hydroxyhexanoyl-CoA) | (S)-3-Hydroxyhexanoyl-CoA ⇌ H2O + Trans-Hex-2-enoyl-CoA | cytosol | 4.2.1.74 | - | -
Acyl-CoA dehydrogenase (octadecanoyl-CoA) | FAD + Stearoyl-CoA (n-C18:0CoA) ⇌ FADH2 + Trans-Octadec-2-enoyl-CoA | cytosol | - | - | -
3-cis-2-trans-enoyl-CoA isomerase | Octadecenoyl-CoA (n-C18:1CoA) ⇌ Trans-Octadec-2-enoyl-CoA | cytosol | 5.3.3.8 | HMPREF0573_RS05825 | -
3-hydroxyacyl-CoA dehydratase (3-hydroxyoctadecanoyl-CoA) | (S)-3-Hydroxyoctadecanoyl-CoA ⇌ H2O + Trans-Octadec-2-enoyl-CoA | cytosol | 4.2.1.134 | - | -
3-cis-2-trans-enoyl-CoA isomerase | Tetradecenoyl-CoA (n-C14:1CoA) ⇌ Trans-Tetradec-2-enoyl-CoA | cytosol | 5.3.3.8 | HMPREF0573_RS05825 | -
3-hydroxyacyl-CoA dehydratase (3-hydroxytetradecanoyl-CoA) | (S)-3-Hydroxytetradecanoyl-CoA ⇌ H2O + Trans-Tetradec-2-enoyl-CoA | cytosol | 4.2.1.74 | - | -
3-cis-2-trans-enoyl-CoA isomerase | Hexadecenoyl-CoA (n-C16:1CoA) ⇌ Trans-Hexadec-2-enoyl-CoA | cytosol | 5.3.3.8 | HMPREF0573_RS05825 | -
Acyl-CoA dehydrogenase (hexadecanoyl-CoA) | FAD + Palmitoyl-CoA (n-C16:0CoA) ⇌ FADH2 + Trans-Hexadec-2-enoyl-CoA | cytosol | 1.3.99.3 | - | -
3-hydroxyacyl-CoA dehydrogenase (3-oxohexanoyl-CoA) | (S)-3-Hydroxyhexanoyl-CoA + NAD+ → 3-Oxohexanoyl-CoA + H+ + NADH | cytosol | 1.1.1.35 | HMPREF0573_RS05825 | -
Acetyl-CoA C-acyltransferase (butanoyl-CoA) (r) | Acetyl-CoA + Butanoyl-CoA ⇌ 3-Oxohexanoyl-CoA + CoA | cytosol | 2.3.1.9 | - | -
3-hydroxyacyl-CoA dehydrogenase (3-oxooctadecanoyl-CoA) | (S)-3-Hydroxyoctadecanoyl-CoA + NAD+ → 3-Oxooctadecanoyl-CoA + H+ + NADH | cytosol | 1.1.1.35 | HMPREF0573_RS05825 | -
Acetyl-CoA acyltransferase (hexadecanoyl-CoA), (r) | 3-Oxooctadecanoyl-CoA + CoA ⇌ Acetyl-CoA + Palmitoyl-CoA (n-C16:0CoA) | cytosol | - | - | -
Acetyl-CoA C-acyltransferase (dodecanoyl-CoA) (r) | Acetyl-CoA + Dodecanoyl-CoA (n-C12:0CoA) ⇌ 3-Oxotetradecanoyl-CoA + CoA | cytosol | 2.3.1.9 | - | -
3-hydroxyacyl-CoA dehydrogenase (3-oxotetradecanoyl-CoA) | 3-Oxotetradecanoyl-CoA + H+ + NADH ⇌ (S)-3-Hydroxytetradecanoyl-CoA + NAD+ | cytosol | 1.1.1.35 | - | -
3-hydroxyacyl-CoA dehydrogenase (3-oxotetradecanoyl-CoA) | (S)-3-Hydroxytetradecanoyl-CoA + NAD+ → 3-Oxotetradecanoyl-CoA + H+ + NADH | cytosol | 1.1.1.35 | HMPREF0573_RS05825 | -
Acetyl-CoA carboxylase | Acetyl-CoA + ATP + Bicarbonate → ADP + H+ + Malonyl-CoA + Phosphate | cytosol | 6.4.1.2 | - | -
Malonyl-CoA-ACP transacylase | Acyl carrier protein + Malonyl-CoA ⇌ CoA + Malonyl-[acyl-carrier protein] | cytosol | 2.3.1.86 | - | -
3-hydroxyacyl-CoA dehydrogenase (acetoacetyl-CoA) | Acetoacetyl-CoA + H+ + NADH ⇌ (S)-3-Hydroxybutanoyl-CoA + NAD+ | cytosol | 1.1.1.35 | - | -
3-hydroxyacyl-CoA dehydrogenase (acetoacetyl-CoA) | (S)-3-Hydroxybutanoyl-CoA + NAD+ → Acetoacetyl-CoA + H+ + NADH | cytosol | 1.1.1.35 | HMPREF0573_RS05825 | -
3-hydroxyacyl-CoA dehydrogenase (3-oxooctanoyl-CoA) | 3-Oxooctanoyl-CoA + H+ + NADH ⇌ (S)-3-Hydroxyoctanoyl-CoA + NAD+ | cytosol | 1.1.1.35 | - | -
3-hydroxyacyl-CoA dehydrogenase (3-oxooctanoyl-CoA) | (S)-3-Hydroxyoctanoyl-CoA + NAD+ → 3-Oxooctanoyl-CoA + H+ + NADH | cytosol | 1.1.1.35 | HMPREF0573_RS05825 | -
3-hydroxyacyl-CoA dehydrogenase (3-oxodecanoyl-CoA) | 3-Oxodecanoyl-CoA + H+ + NADH ⇌ (S)-3-Hydroxydecanoyl-CoA + NAD+ | cytosol | 1.1.1.35 | - | -
3-hydroxyacyl-CoA dehydrogenase (3-oxodecanoyl-CoA) | (S)-3-Hydroxydecanoyl-CoA + NAD+ → 3-Oxodecanoyl-CoA + H+ + NADH | cytosol | 1.1.1.35 | HMPREF0573_RS05825 | -
3-hydroxyacyl-CoA dehydrogenase (3-oxododecanoyl-CoA) | 3-Oxododecanoyl-CoA + H+ + NADH ⇌ (S)-3-Hydroxydodecanoyl-CoA + NAD+ | cytosol | 1.1.1.35 | - | -
3-hydroxyacyl-CoA dehydrogenase (3-oxododecanoyl-CoA) | (S)-3-Hydroxydodecanoyl-CoA + NAD+ → 3-Oxododecanoyl-CoA + H+ + NADH | cytosol | 1.1.1.35 | HMPREF0573_RS05825 | -
3-hydroxyacyl-CoA dehydrogenase (3-oxohexadecanoyl-CoA) | 3-Oxohexadecanoyl-CoA + H+ + NADH ⇌ (S)-3-Hydroxyhexadecanoyl-CoA + NAD+ | cytosol | 1.1.1.35 | - | -
3-hydroxyacyl-CoA dehydrogenase (3-oxohexadecanoyl-CoA) | (S)-3-Hydroxyhexadecanoyl-CoA + NAD+ → 3-Oxohexadecanoyl-CoA + H+ + NADH | cytosol | 1.1.1.35 | HMPREF0573_RS05825 | -